Fatty acid biosynthesis in Phocaeicola coprophilus DSM 18228 = JCM 13818
Subsystem of . (ModelSEED/MicrobiomeNotebooks), a genome-scale metabolic model of Phocaeicola coprophilus DSM 18228 = JCM 13818. It holds 38 reactions and 14 genes.
The model file names no subsystems; reactions are grouped by the subsystem or pathway that their identifiers have in BiGG, VMH, KEGG or MetaCyc, so a group may be only a fragment of its pathway.

- (R)-3-Hydroxyoctanoyl-[acyl-carrier protein] <=> H2O + (2E)-Octenoyl-[acp] in the cytosol. (3R)-3-Hydroxybutanoyl-[acyl-carrier-protein] hydro-lyase (EC 2.3.1.85, 2.3.1.86, 4.2.1.58), encoded by BCCKNC_08135.
- NADH + H+ + (2E)-Octenoyl-[acp] => NAD + Octanoyl-ACP in the cytosol. Octanoyl-[acyl-carrier protein]:malonyl-CoA C-acyltransferase(decarboxylating, oxoacyl- and enoyl-reducing) (EC 1.3.1.9, 2.3.1.86), encoded by BCCKNC_01300.
- H2O + Octanoyl-ACP => H+ + octanoate + ACP in the cytosol. fatty-acyl-ACP hydrolase (EC 3.1.2.-, 3.1.2.14), encoded by BCCKNC_11550.
- CoA + H+ + hexadecanoyl-acp <=> Palmitoyl-CoA + ACP in the cytosol. [Acyl-carrier-protein] acetyltransferase, encoded by BCCKNC_16280.
- H+ + Malonyl-CoA + ACP <=> CoA + Malonyl-acyl-carrierprotein- in the cytosol. Malonyl-CoA:[acyl-carrier-protein] S-malonyltransferase (EC 2.3.1.39, 2.3.1.85, 2.3.1.86), encoded by BCCKNC_05080 and BCCKNC_16280.
- Butyryl-ACP + Malonyl-acyl-carrierprotein- => CO2 + 3-Oxohexanoyl-[acp] + ACP in the cytosol. butyryl-[acyl-carrier protein]:malonyl-[acyl-carrier-protein] C-acyltransferase (decarboxylating) (EC 2.3.1.179, 2.3.1.180, 2.3.1.41), encoded by BCCKNC_02910 or BCCKNC_05075.
- NADP + D-3-Hydroxyhexanoyl-[acp] <=> NADPH + 3-Oxohexanoyl-[acp] in the cytosol. (3R)-3-Hydroxyhexanoyl-[acyl-carrier-protein]:NADP+ oxidoreductase (EC 1.1.1.100, 2.3.1.85, 2.3.1.86), encoded by BCCKNC_02735 or BCCKNC_02735.
- Acetyl-CoA + ACP <=> CoA + Acetyl-ACP in the cytosol. acetyl-CoA:[acyl-carrier-protein] S-acetyltransferase (EC 2.3.1.179, 2.3.1.180, 2.3.1.38), encoded by BCCKNC_05080.
- Malonyl-acyl-carrierprotein- + Acetyl-ACP => CO2 + Acetoacetyl-ACP + ACP in the cytosol. Acyl-[acyl-carrier-protein]:malonyl-[acyl-carrier-protein] C-acyltransferase (decarboxylating) (EC 2.3.1.179, 2.3.1.180, 2.3.1.41), encoded by BCCKNC_02910 or BCCKNC_05075.
- NADP + (R)-3-Hydroxybutanoyl-[acyl-carrier protein] <=> NADPH + Acetoacetyl-ACP in the cytosol. (3R)-3-Hydroxybutanoyl-[acyl-carrier protein]:NADP+ oxidoreductase (EC 1.1.1.100, 2.3.1.85, 2.3.1.86), encoded by BCCKNC_02735 or BCCKNC_02735.
- H+ + Hexanoyl-ACP + Malonyl-acyl-carrierprotein- => CO2 + 3-oxooctanoyl-acp + ACP in the cytosol. hexanoyl-[acyl-carrier protein]:malonyl-[acyl-carrier-protein] C-acyltransferase (decarboxylating) (EC 2.3.1.179, 2.3.1.180, 2.3.1.41), encoded by BCCKNC_02910 or BCCKNC_05075.
- NADP + (R)-3-Hydroxyoctanoyl-[acyl-carrier protein] <=> NADPH + H+ + 3-oxooctanoyl-acp in the cytosol. (3R)-3-Hydroxyoctanoyl-[acyl-carrier-protein]:NADP+ oxidoreductase (EC 1.1.1.100, 2.3.1.85, 2.3.1.86), encoded by BCCKNC_02735 or BCCKNC_02735.
- Acetyl-CoA + Malonyl-acyl-carrierprotein- => CoA + CO2 + Acetoacetyl-ACP in the cytosol. FabH (EC 2.3.1.180), encoded by BCCKNC_02910.
- Decanoyl-ACP + Malonyl-acyl-carrierprotein- => CO2 + 3-oxododecanoyl-acp + ACP in the cytosol. Decanoyl-[acyl-carrier protein]:malonyl-[acyl-carrier-protein] C-acyltransferase (decarboxylating) (EC 2.3.1.179, 2.3.1.180, 2.3.1.41), encoded by BCCKNC_02910 or BCCKNC_05075.
- NADP + D-3-Hydroxydodecanoyl-[acp] <=> NADPH + 3-oxododecanoyl-acp in the cytosol. (3R)-3-Hydroxydodecanoyl-[acyl-carrier-protein]:NADP+ oxidoreductase (EC 1.1.1.100, 2.3.1.85, 2.3.1.86), encoded by BCCKNC_02735 or BCCKNC_02735.
- Dodecanoyl-ACP + Malonyl-acyl-carrierprotein- => CO2 + 3-oxotetradecanoyl-acp + ACP in the cytosol. dodecanoyl-[acyl-carrier-protein]:malonyl-[acyl-carrier-protein] C-acyltransferase (decarboxylating) (EC 2.3.1.179, 2.3.1.180, 2.3.1.41), encoded by BCCKNC_02910 or BCCKNC_05075.
- NADP + HMA <=> NADPH + 3-oxotetradecanoyl-acp in the cytosol. (3R)-3-Hydroxytetradecanoyl-[acyl-carrier-protein]:NADP+ oxidoreductase (EC 1.1.1.100, 2.3.1.85, 2.3.1.86), encoded by BCCKNC_02735 or BCCKNC_02735.
- Myristoyl-ACP + Malonyl-acyl-carrierprotein- => CO2 + 3-oxohexadecanoyl-acp + ACP in the cytosol. Tetradecanoyl-[acyl-carrier protein]:malonyl-[acyl-carrier-protein] C-acyltransferase (decarboxylating) (EC 2.3.1.179, 2.3.1.180, 2.3.1.41), encoded by BCCKNC_02910 or BCCKNC_05075.
- NADP + R-3-hydroxypalmitoyl-acyl-carrierprotein- <=> NADPH + 3-oxohexadecanoyl-acp in the cytosol. (3R)-3-Hydroxypalmitoyl-[acyl-carrier-protein]:NADP+ oxidoreductase (EC 1.1.1.100, 2.3.1.85, 2.3.1.86), encoded by BCCKNC_02735 or BCCKNC_02735.
- Octanoyl-ACP + Malonyl-acyl-carrierprotein- => CO2 + 3-oxodecanoyl-acp + ACP in the cytosol. Octanoyl-[acyl-carrier protein]:malonyl-[acyl-carrier-protein] C-acyltransferase (decarboxylating) (EC 2.3.1.179, 2.3.1.180, 2.3.1.41), encoded by BCCKNC_02910 or BCCKNC_05075.
- NADP + (R)-3-Hydroxydecanoyl-[acyl-carrier protein] <=> NADPH + H+ + 3-oxodecanoyl-acp in the cytosol. (3R)-3-Hydroxydecanoyl-[acyl-carrier-protein]:NADP+ oxidoreductase (EC 1.1.1.100, 2.3.1.85, 2.3.1.86), encoded by BCCKNC_02735 or BCCKNC_02735.
- (R)-3-Hydroxybutanoyl-[acyl-carrier protein] <=> H2O + But-2-enoyl-[acyl-carrier protein] in the cytosol. (3R)-3-Hydroxybutanoyl-[acyl-carrier-protein] hydro-lyase (EC 4.2.1.58), encoded by BCCKNC_08135.
- NADH + 2 H+ + But-2-enoyl-[acyl-carrier protein] => NAD + Butyryl-ACP in the cytosol. Butyryl-[acyl-carrier protein]:malonyl-CoA C-acyltransferase(decarboxylating, oxoacyl- and enoyl-reducing) (EC 1.3.1.9, 2.3.1.86), encoded by BCCKNC_01300.
- HMA <=> H2O + (2E)-Tetradecenoyl-[acp] in the cytosol. (3R)-3-Hydroxypalmitoyl-[acyl-carrier-protein] hydro-lyase (EC 2.3.1.85, 2.3.1.86, 4.2.1.59), encoded by BCCKNC_08135.
- NADH + 2 H+ + (2E)-Tetradecenoyl-[acp] => NAD + Myristoyl-ACP in the cytosol. Tetradecanoyl-[acyl-carrier protein]:malonyl-CoA C-acyltransferase(decarboxylating, oxoacyl- and enoyl-reducing) (EC 1.3.1.9, 2.3.1.86), encoded by BCCKNC_01300.
- D-3-Hydroxyhexanoyl-[acp] <=> H2O + (2E)-Hexenoyl-[acp] in the cytosol. (3R)-3-Hydroxybutanoyl-[acyl-carrier-protein] hydro-lyase (EC 2.3.1.85, 2.3.1.86, 4.2.1.58), encoded by BCCKNC_08135.
- NADH + H+ + (2E)-Hexenoyl-[acp] => NAD + Hexanoyl-ACP in the cytosol. Hexanoyl-[acyl-carrier protein]:malonyl-CoA C-acyltransferase(decarboxylating, oxoacyl- and enoyl-reducing) (EC 1.3.1.9, 2.3.1.86), encoded by BCCKNC_01300.
- D-3-Hydroxydodecanoyl-[acp] <=> H2O + (2E)-Dodecenoyl-[acp] in the cytosol. (3R)-3-Hydroxybutanoyl-[acyl-carrier-protein] hydro-lyase (EC 2.3.1.85, 2.3.1.86, 4.2.1.58), encoded by BCCKNC_08135.
- NADH + 2 H+ + (2E)-Dodecenoyl-[acp] => NAD + Dodecanoyl-ACP in the cytosol. Dodecanoyl-[acyl-carrier protein]:malonyl-CoA C-acyltransferase(decarboxylating, oxoacyl- and enoyl-reducing) (EC 1.3.1.9, 2.3.1.86), encoded by BCCKNC_01300.
- H2O + Dodecanoyl-ACP => H+ + ddca + ACP in the cytosol. Dodecanoyl-[acyl-carrier-protein] hydrolase (EC 3.1.2.14, 3.1.2.21), encoded by BCCKNC_11550.
- ATP + Acetyl-CoA + H2CO3 => ADP + Phosphate + H+ + Malonyl-CoA in the cytosol. Acetyl-CoA:carbon-dioxide ligase (ADP-forming) (EC 6.4.1.2), encoded by BCCKNC_09365 or BCCKNC_09370 or BCCKNC_09370.
- R-3-hydroxypalmitoyl-acyl-carrierprotein- <=> H2O + (2E)-Hexadecenoyl-[acp] in the cytosol. (3R)-3-Hydroxypalmitoyl-[acyl-carrier-protein] hydro-lyase (EC 2.3.1.85, 2.3.1.86, 4.2.1.61), encoded by BCCKNC_08135.
- NADH + H+ + (2E)-Hexadecenoyl-[acp] => NAD + hexadecanoyl-acp in the cytosol. Hexadecanoyl-[acyl-carrier protein]:malonyl-CoA C-acyltransferase(decarboxylating, oxoacyl- and enoyl-reducing) (EC 1.3.1.9, 2.3.1.86), encoded by BCCKNC_01300.
- H2O + hexadecanoyl-acp => Palmitate + ACP in the cytosol. Oleoyl-[acyl-carrier-protein] hydrolase (EC 2.3.1.85, 3.1.2.14), encoded by BCCKNC_11550.
- ATP + CoA + Palmitate => PPi + AMP + H+ + Palmitoyl-CoA in the cytosol. Palmitate:CoA ligase (AMP-forming) (EC 6.2.1.3), encoded by BCCKNC_06660 or BCCKNC_08935 or BCCKNC_11150 or BCCKNC_16255.
- (R)-3-Hydroxydecanoyl-[acyl-carrier protein] <=> H2O + H+ + (2E)-Decenoyl-[acp] in the cytosol. (3R)-3-Hydroxybutanoyl-[acyl-carrier-protein] hydro-lyase (EC 2.3.1.85, 2.3.1.86, 4.2.1.58), encoded by BCCKNC_08135.
- NADH + 2 H+ + (2E)-Decenoyl-[acp] => NAD + Decanoyl-ACP in the cytosol. Decanoyl-[acyl-carrier protein]:malonyl-CoA C-acyltransferase(decarboxylating, oxoacyl- and enoyl-reducing) (EC 1.3.1.9, 2.3.1.86), encoded by BCCKNC_01300.
- H2O + Decanoyl-ACP => H+ + Decanoate + ACP in the cytosol. fatty-acyl-ACP hydrolase (EC 3.1.2.-, 3.1.2.14), encoded by BCCKNC_11550.

Genes: BCCKNC_08135, BCCKNC_02910, BCCKNC_05075, BCCKNC_01300, BCCKNC_16280, BCCKNC_02735, BCCKNC_11550, BCCKNC_05080, BCCKNC_06660, BCCKNC_08935, BCCKNC_11150, BCCKNC_16255, BCCKNC_09365, BCCKNC_09370